Zeatin biosynthesis in Klebsiella pneumoniae UHKPC45
Subsystem of AGORA2 Klebsiella pneumoniae UHKPC45, a genome-scale metabolic model of Klebsiella pneumoniae UHKPC45, version 2.01. It holds 3 reactions and 5 genes.
Reactions are grouped by the subsystem they have in other AGORA2 strains.

1. 2-Isopentenyl-diphosphate:ATP delta2-isopentenyltransferase
   ATP + Dimethylallyl diphosphate + H+ ⇌ Isopentenyladenosine-5-triphosphate + Diphosphate  (cytoplasm)
   Genes: Y972_RS0129165 or WP_002918371.1 or Y972_RS15000

2. O-Acetyl-L-serine acetate-lyase (adding N6-substituted adenine)
   O-Acetyl-L-serine + trans-Zeatin ⇌ Acetate + H+ + Lupinate  (cytoplasm)
   Genes: WP_002895086.1 or WP_002909064.1

3. 2-Isopentenyl-diphosphate:ADP delta2-isopentenyltransferase
   ADP + Dimethylallyl diphosphate + H+ ⇌ Isopnetenyladenosine-5-diphosphate + Diphosphate  (cytoplasm)
   Genes: WP_002918371.1 or Y972_RS0129165 or Y972_RS15000